Tetrahydrobiopterin metabolism in Escherichia coli IAI39
Subsystem of AGORA2 Escherichia coli IAI39, a genome-scale metabolic model of Escherichia coli IAI39, version 2.01. It holds 3 reactions and 3 genes.

1. 6, 7-Dihydropteridine Reductase (DHPR), EC 1.5.1.34
   6,7-dihydrobiopterin + H+ + NADH → NAD+ + 5,6,7,8-tetrahydrobiopterin  (cytosol)
   Genes: YP_002406579.1 or ECIAI39_0553

2. GTP Cyclohydrolase I (GTPCI), EC 3.5.4.16
   GTP + H2O → 7,8-dihydroneopterin 3-triphosphate(4-) + Formate + H+  (cytosol)
   Genes: 585057.6.2386_1.peg

3. NADPH:6, 7-Dihydropteridine Oxidoreductase Ec:1.5.1.34 (r0398)
   6,7-dihydrobiopterin + H+ + NADPH → NADP+ + 5,6,7,8-tetrahydrobiopterin  (cytosol)
   Genes: YP_002406579.1 or ECIAI39_0553

Genes: YP_002406579.1, ECIAI39_0553, 585057.6.2386_1.peg